SRR22360816_bin.25 (ParkinsonLab/Chicken_microbiome): mycolate biosynthesis
Organism: an organism or community that the file does not name
47 reactions and 4 genes.

1. Dodecanoyl-[acyl-carrier protein]:malonyl-CoA C-acyltransferase(decarboxylating, oxoacyl- and enoyl-reducing) (rxn05324_c0), EC 1.3.1.9
   H+ + NADH + (2E)-Dodecenoyl-[acp] → NAD + Dodecanoyl-ACP  (cytosol)
   Genes: k141_155335_4479_3715

2. dodecanoyl-[acyl-carrier-protein]:malonyl-[acyl-carrier-protein] C-acyltransferase (decarboxylating) (rxn05345_c0), EC 2.3.1.179, 2.3.1.41
   H+ + Dodecanoyl-ACP + Malonyl-acyl-carrierprotein- → CO2 + ACP + 3-oxotetradecanoyl-acp  (cytosol)
   Genes: k141_92401_4888_3662 or k141_92401_7815_6907

3. acetyl-CoA:[acyl-carrier-protein] S-acetyltransferase (rxn05349_c0), EC 2.3.1.180
   Acetyl-CoA + ACP ⇌ CoA + Acetyl-ACP  (cytosol)
   Genes: k141_92401_7815_6907

4. Acyl-[acyl-carrier-protein]:malonyl-[acyl-carrier-protein] C-acyltransferase (decarboxylating) (rxn05347_c0), EC 2.3.1.179, 2.3.1.41
   H+ + Malonyl-acyl-carrierprotein- + Acetyl-ACP → CO2 + ACP + Acetoacetyl-ACP  (cytosol)
   Genes: k141_92401_4888_3662 or k141_92401_7815_6907

5. Malonyl-CoA:[acyl-carrier-protein] S-malonyltransferase (rxn05465_c0), EC 2.3.1.39
   Malonyl-CoA + ACP → CoA + Malonyl-acyl-carrierprotein-  (cytosol)
   Genes: k141_92401_6787_5882

6. Octanoyl-[acyl-carrier protein]:malonyl-[acyl-carrier-protein] C-acyltransferase (decarboxylating) (rxn05343_c0), EC 2.3.1.179, 2.3.1.41
   H+ + Octanoyl-ACP + Malonyl-acyl-carrierprotein- → CO2 + 3-oxodecanoyl-acp + ACP  (cytosol)
   Genes: k141_92401_4888_3662 or k141_92401_7815_6907

7. Tetradecanoyl-[acyl-carrier protein]:malonyl-[acyl-carrier-protein] C-acyltransferase (decarboxylating) (rxn05344_c0), EC 2.3.1.179, 2.3.1.41
   H+ + Myristoyl-ACP + Malonyl-acyl-carrierprotein- → CO2 + ACP + 3-oxohexadecanoyl-acp  (cytosol)
   Genes: k141_92401_4888_3662 or k141_92401_7815_6907

8. butyryl-[acyl-carrier protein]:malonyl-[acyl-carrier-protein] C-acyltransferase (decarboxylating) (rxn05346_c0), EC 2.3.1.179, 2.3.1.41
   H+ + Butyryl-ACP + Malonyl-acyl-carrierprotein- → CO2 + ACP + 3-Oxohexanoyl-[acp]  (cytosol)
   Genes: k141_92401_4888_3662 or k141_92401_7815_6907

9. Decanoyl-[acyl-carrier protein]:malonyl-[acyl-carrier-protein] C-acyltransferase (decarboxylating) (rxn05348_c0), EC 2.3.1.179, 2.3.1.41
   H+ + Decanoyl-ACP + Malonyl-acyl-carrierprotein- → CO2 + ACP + 3-oxododecanoyl-acp  (cytosol)
   Genes: k141_92401_4888_3662 or k141_92401_7815_6907

10. hexanoyl-[acyl-carrier protein]:malonyl-[acyl-carrier-protein] C-acyltransferase (decarboxylating) (rxn05350_c0), EC 2.3.1.179, 2.3.1.41
   H+ + Hexanoyl-ACP + Malonyl-acyl-carrierprotein- → CO2 + ACP + 3-oxooctanoyl-acp  (cytosol)
   Genes: k141_92401_4888_3662 or k141_92401_7815_6907

11. 3-oxoacyl-[acyl-carrier-protein] synthase (n-C12:1) (rxn07997_c0), EC 2.3.1.179, 2.3.1.41
   H+ + Malonyl-acyl-carrierprotein- + cis-dec-3-enoyl-[acyl-carrier protein] → CO2 + ACP + 3-oxo-cis-dodec-5-enoyl-[acyl-carrier protein]  (cytosol)
   Genes: k141_92401_4888_3662

12. 3-oxoacyl-[acyl-carrier-protein] synthase (n-C14:1) (rxn07998_c0), EC 2.3.1.179, 2.3.1.41
   H+ + Malonyl-acyl-carrierprotein- + cis-dodec-5-enoyl-[acyl-carrier protein] → CO2 + ACP + 3-oxo-cis-myristol-7-eoyl-[acyl-carrier protein]  (cytosol)
   Genes: k141_92401_4888_3662

13. 3-oxoacyl-[acyl-carrier-protein] synthase (n-C16:1) (rxn08000_c0), EC 2.3.1.179, 2.3.1.41
   H+ + Malonyl-acyl-carrierprotein- + Tetradecenoyl-ACP → CO2 + ACP + 3-oxo-cis-palm-9-eoyl-[acyl-carrier protein]  (cytosol)
   Genes: k141_92401_4888_3662

14. 3-oxoacyl-[acyl-carrier-protein] synthase (n-C18:0) (rxn08001_c0), EC 2.3.1.179, 2.3.1.41
   H+ + Malonyl-acyl-carrierprotein- + Palmitoyl-ACP → CO2 + ACP + 3-Oxooctadecanoyl-[acyl-carrier protein]  (cytosol)
   Genes: k141_92401_4888_3662

15. 3-oxoacyl-[acyl-carrier-protein] synthase (n-C18:1) (rxn08002_c0), EC 2.3.1.179, 2.3.1.41
   H+ + Malonyl-acyl-carrierprotein- + Hexadecenoyl-ACP → CO2 + ACP + 3-oxo-cis-vacc-11-enoyl-[acyl-carrier protein]  (cytosol)
   Genes: k141_92401_4888_3662

16. b-ketoacyl synthetase (Iso-C14:0) (rxn13667_c0), EC 2.3.1.179, 2.3.1.41
   12 H+ + 8 NADPH + 4 Malonyl-acyl-carrierprotein- + Iso-C6:0 ACP → 4 H2O + 8 NADP + 4 CO2 + 4 ACP + Iso-C14:0 ACP  (cytosol)
   Genes: k141_92401_4888_3662

17. b-ketoacyl synthetase (Iso-C15:0) (rxn13668_c0), EC 2.3.1.179, 2.3.1.41
   12 H+ + 8 NADPH + 4 Malonyl-acyl-carrierprotein- + Iso-C7:0 ACP → 4 H2O + 8 NADP + 4 CO2 + 4 ACP + iso-C15:0 ACP  (cytosol)
   Genes: k141_92401_4888_3662

18. b-ketoacyl synthetase (C15:0) (rxn13669_c0), EC 2.3.1.179, 2.3.1.41
   15 H+ + 10 NADPH + 5 Malonyl-acyl-carrierprotein- + Fatty Acid (n-C5:0 ACP) → 5 H2O + 10 NADP + 5 CO2 + 5 ACP + pentadecanoyl-ACP (n-C15:0ACP)  (cytosol)
   Genes: k141_92401_4888_3662

19. b-ketoacyl synthetase (Iso-C16:0) (rxn13671_c0), EC 2.3.1.179, 2.3.1.41
   15 H+ + 10 NADPH + 5 Malonyl-acyl-carrierprotein- + Iso-C6:0 ACP → 5 H2O + 10 NADP + 5 CO2 + 5 ACP + Iso-C16:0 ACP  (cytosol)
   Genes: k141_92401_4888_3662

20. b-ketoacyl synthetase (C17:0) (rxn13673_c0), EC 2.3.1.179, 2.3.1.41
   18 H+ + 12 NADPH + 6 Malonyl-acyl-carrierprotein- + Fatty Acid (n-C5:0 ACP) → 6 H2O + 12 NADP + 6 CO2 + 6 ACP + heptadecanoyl-ACP (n-C17:0ACP)  (cytosol)
   Genes: k141_92401_4888_3662

21. MALONYL-ACPDECARBOX-RXN (rxn27984_c0), EC 2.3.1.179, 2.3.1.41
   H+ + Malonyl-acyl-carrierprotein- → CO2 + Acetyl-ACP  (cytosol)
   Genes: k141_92401_4888_3662

22. (3R)-3-Hydroxybutanoyl-[acyl-carrier-protein] hydro-lyase (rxn05329_c0), EC 4.2.1.59, 4.2.1.58, 4.2.1.60, 4.2.1.61
   (R)-3-Hydroxybutanoyl-[acyl-carrier protein] → H2O + But-2-enoyl-[acyl-carrier protein]  (cytosol)

23. Butyryl-[acyl-carrier protein]:malonyl-CoA C-acyltransferase(decarboxylating, oxoacyl- and enoyl-reducing) (rxn05322_c0), EC 1.3.1.9
   H+ + NADH + But-2-enoyl-[acyl-carrier protein] → NAD + Butyryl-ACP  (cytosol)
   Genes: k141_155335_4479_3715

24. 3-hydroxyacyl-[acyl-carrier-protein] dehydratase (n-C4:0) (rxn07981_c0), EC 4.2.1.59, 4.2.1.58, 4.2.1.60, 4.2.1.61
   (R)-3-Hydroxyacyl-[acyl-carrier protein] ⇌ H2O + But-2-enoyl-[acyl-carrier protein]  (cytosol)

25. (3R)-3-Hydroxybutanoyl-[acyl-carrier-protein] hydro-lyase (rxn05330_c0), EC 4.2.1.59, 4.2.1.58, 4.2.1.60, 4.2.1.61
   D-3-Hydroxyhexanoyl-[acp] ⇌ H2O + (2E)-Hexenoyl-[acp]  (cytosol)

26. Hexanoyl-[acyl-carrier protein]:malonyl-CoA C-acyltransferase(decarboxylating, oxoacyl- and enoyl-reducing) (rxn05326_c0), EC 1.3.1.9
   H+ + NADH + (2E)-Hexenoyl-[acp] → NAD + Hexanoyl-ACP  (cytosol)
   Genes: k141_155335_4479_3715

27. (3R)-3-Hydroxypalmitoyl-[acyl-carrier-protein] hydro-lyase (rxn05332_c0), EC 4.2.1.59, 4.2.1.58, 4.2.1.60, 4.2.1.61
   R-3-hydroxypalmitoyl-acyl-carrierprotein- ⇌ H2O + (2E)-Hexadecenoyl-[acp]  (cytosol)

28. Hexadecanoyl-[acyl-carrier protein]:malonyl-CoA C-acyltransferase(decarboxylating, oxoacyl- and enoyl-reducing) (rxn05328_c0), EC 1.3.1.9
   H+ + NADH + (2E)-Hexadecenoyl-[acp] → NAD + hexadecanoyl-acp  (cytosol)
   Genes: k141_155335_4479_3715

29. trans hexadecenoyl-[acp] reductase (rxn08392_c0), EC 1.3.1.9
   H+ + NADH + (2E)-Hexadecenoyl-[acp] → NAD + Palmitoyl-ACP  (cytosol)
   Genes: k141_155335_4479_3715

30. (3R)-3-Hydroxybutanoyl-[acyl-carrier-protein] hydro-lyase (rxn05333_c0), EC 4.2.1.59, 4.2.1.58, 4.2.1.60, 4.2.1.61
   (R)-3-Hydroxydecanoyl-[acyl-carrier protein] ⇌ H2O + (2E)-Decenoyl-[acp]  (cytosol)

31. Decanoyl-[acyl-carrier protein]:malonyl-CoA C-acyltransferase(decarboxylating, oxoacyl- and enoyl-reducing) (rxn05327_c0), EC 1.3.1.9
   H+ + NADH + (2E)-Decenoyl-[acp] → NAD + Decanoyl-ACP  (cytosol)
   Genes: k141_155335_4479_3715

32. (3R)-3-Hydroxybutanoyl-[acyl-carrier-protein] hydro-lyase (rxn05334_c0), EC 4.2.1.59, 4.2.1.58, 4.2.1.60, 4.2.1.61
   (R)-3-Hydroxyoctanoyl-[acyl-carrier protein] → H2O + (2E)-Octenoyl-[acp]  (cytosol)

33. Octanoyl-[acyl-carrier protein]:malonyl-CoA C-acyltransferase(decarboxylating, oxoacyl- and enoyl-reducing) (rxn05325_c0), EC 1.3.1.9
   H+ + NADH + (2E)-Octenoyl-[acp] → NAD + Octanoyl-ACP  (cytosol)
   Genes: k141_155335_4479_3715

34. (3R)-3-Hydroxypalmitoyl-[acyl-carrier-protein] hydro-lyase (rxn05335_c0), EC 4.2.1.59, 4.2.1.58, 4.2.1.60, 4.2.1.61
   HMA ⇌ H2O + (2E)-Tetradecenoyl-[acp]  (cytosol)

35. Tetradecanoyl-[acyl-carrier protein]:malonyl-CoA C-acyltransferase(decarboxylating, oxoacyl- and enoyl-reducing) (rxn05323_c0), EC 1.3.1.9
   H+ + NADH + (2E)-Tetradecenoyl-[acp] → NAD + Myristoyl-ACP  (cytosol)
   Genes: k141_155335_4479_3715

36. acyl-[acyl-carrier-protein]:NAD+ oxidoreductase (rxn05994_c0), EC 1.3.1.9
   H+ + NADH + trans-2,3-Dehydroacyl-[acyl-carrier protein] → NAD + Acyl-[acyl-carrier protein]  (cytosol)
   Genes: k141_155335_4479_3715

37. (3R)-3-Hydroxypalmitoyl-[acyl-carrier protein] hydro-lyase (rxn06698_c0), EC 4.2.1.59, 4.2.1.58, 4.2.1.60, 4.2.1.61
   R-3-hydroxypalmitoyl-acyl-carrierprotein- ⇌ H2O + 2-Hexadecenoyl-[acyl-carrier protein]  (cytosol)

38. rxn07579 (rxn07579_c0), EC 1.3.1.9
   H+ + NADH + (2E)-Octadecenoyl-[acp] → NAD + Stearoyl-[acyl-carrier protein]  (cytosol)
   Genes: k141_155335_4479_3715

39. 3-hydroxyacyl-[acyl-carrier-protein] dehydratase (n-C12:1) (rxn07976_c0), EC 4.2.1.59, 4.2.1.58, 4.2.1.60, 4.2.1.61
   (R)-3-hydroxy-cis-dodec-5-enoyl-[acyl-carrier protein] → H2O + trans-3-cis-5-dodecenoyl-[acyl-carrier protein]  (cytosol)

40. enoyl-[acyl-carrier-protein] reductase (NADH) (n-C12:1) (rxn08386_c0), EC 1.3.1.9
   H+ + NADH + trans-3-cis-5-dodecenoyl-[acyl-carrier protein] ⇌ NAD + cis-dodec-5-enoyl-[acyl-carrier protein]  (cytosol)
   Genes: k141_155335_4479_3715

41. 3-hydroxyacyl-[acyl-carrier-protein] dehydratase (n-C14:1) (rxn07977_c0), EC 4.2.1.59, 4.2.1.58, 4.2.1.60, 4.2.1.61
   (R)-3-hydroxy-cis-myristol-7-eoyl-[acyl-carrier protein] → H2O + trans-3-cis-7-myristoleoyl-[acyl-carrier protein]  (cytosol)

42. enoyl-[acyl-carrier-protein] reductase (NADH) (n-C14:1) (rxn08390_c0), EC 1.3.1.9
   H+ + NADH + trans-3-cis-7-myristoleoyl-[acyl-carrier protein] ⇌ NAD + Tetradecenoyl-ACP  (cytosol)
   Genes: k141_155335_4479_3715

43. 3-hydroxyacyl-[acyl-carrier-protein] dehydratase (n-C16:1) (rxn07978_c0), EC 4.2.1.59, 4.2.1.58, 4.2.1.60, 4.2.1.61
   (R)-3-hydroxy-cis-palm-9-eoyl-[acyl-carrier protein] → H2O + trans-3-cis-9-palmitoleoyl-[acyl-carrier protein]  (cytosol)

44. enoyl-[acyl-carrier-protein] reductase (NADH) (n-C16:1) (rxn08394_c0), EC 1.3.1.9
   H+ + NADH + trans-3-cis-9-palmitoleoyl-[acyl-carrier protein] ⇌ NAD + Hexadecenoyl-ACP  (cytosol)
   Genes: k141_155335_4479_3715

45. 3-hydroxyacyl-[acyl-carrier-protein] dehydratase (n-C18:0) (rxn07979_c0), EC 4.2.1.59, 4.2.1.58, 4.2.1.60, 4.2.1.61
   R-3-Hydroxyoctadecanoyl-acyl-carrierprotein- → H2O + trans-octadec-2-enoyl-[acyl-carrier protein]  (cytosol)

46. 3-hydroxyacyl-[acyl-carrier-protein] dehydratase (n-C18:1) (rxn07980_c0), EC 4.2.1.59, 4.2.1.58, 4.2.1.60, 4.2.1.61
   (R)-3-hydroxy-cis-vacc-11-enoyl-[acyl-carrier protein] → H2O + trans-3-cis-11-vacceoyl-[acyl-carrier protein]  (cytosol)

47. enoyl-[acyl-carrier-protein] reductase (NADH) (n-C18:1) (rxn08398_c0), EC 1.3.1.9
   H+ + NADH + trans-3-cis-11-vacceoyl-[acyl-carrier protein] ⇌ NAD + Octadecenoyl-ACP  (cytosol)
   Genes: k141_155335_4479_3715